Organism: Escherichia coli K-12 MG1655
Source: ECMDB

## Proteins
1-acyl-sn-glycerol-3-phosphate acyltransferase (plsC, b3018, P26647); Acyl carrier protein (acpP, b1094, P0A6A8); CDP-diacylglycerol--glycerol-3-phosphate 3-phosphatidyltransferase (pgsA, b1912, P0ABF8); CDP-diacylglycerol--serine O-phosphatidyltransferase (pssA, b2585, P23830); Cardiolipin synthase (cls, b1249, P0A6H8); Cardiolipin synthase C (clsC, b1046, P75919); Glycerol-3-phosphate acyltransferase (plsB, b4041, P0A7A7); Glycerol-3-phosphate dehydrogenase [NAD(P)+] (gpsA, b3608, P0A6S7); Phosphatidate cytidylyltransferase (cdsA, b0175, P0ABG1); Phosphatidylglycerophosphatase A (pgpA, b0418, P18200); Phosphatidylglycerophosphatase B (pgpB, b1278, P0A924); Phosphatidylserine decarboxylase proenzyme (psd, b4160, P0A8K1); Putative cardiolipin synthase ybhO (ybhO, b0789, P0AA84)

## Metabolites
CDP-DG(19:1(9Z)/18:1(9Z)); CL(14:0/16:0/14:0/16:0); CL(16:0/14:0/16:1(9Z)/14:0); Carbon dioxide; Coenzyme A; Cytidine monophosphate; Cytidine triphosphate; DG(19:1(9Z)/18:1(9Z)/0:0); Dihydroxyacetone phosphate; Ethanolamine; Glycerol; Glycerol 3-phosphate; Hydrogen ion; L-Serine; LPA(18:1(9Z)/0:0); NADP; NADPH; Octadecenoyl-CoA (N-C18:1CoA); PE(14:0/16:1(9Z)); PG(14:0/16:0); PGP(14:0/14:0); PGP(18:1(9Z)/18:1(9Z)); PS(14:0/17:0); PS(19:iso/18:1(9Z)); Phosphate; Pyrophosphate; Stearoyl-CoA; Water

## Reactions of these enzymes among the pathway's metabolites
1. Dihydroxyacetone phosphate + Hydrogen Ion + NADPH => NADP + Glycerol 3-phosphate; enzyme: Glycerol-3-phosphate dehydrogenase [NAD(P)+] (gpsA)
2. DG(19:1(9Z)/18:1(9Z)/0:0) + Hydrogen Ion + Cytidine triphosphate => Pyrophosphate + CDP-DG(19:1(9Z)/18:1(9Z)); enzyme: Phosphatidate cytidylyltransferase (cdsA)
3. CDP-DG(19:1(9Z)/18:1(9Z)) + Glycerol 3-phosphate => Hydrogen Ion + Cytidine monophosphate + PGP(18:1(9Z)/18:1(9Z)); enzyme: CDP-diacylglycerol--glycerol-3-phosphate 3-phosphatidyltransferase (pgsA)
4. CDP-DG(19:1(9Z)/18:1(9Z)) + Glycerol 3-phosphate => PGP(14:0/14:0) + Cytidine monophosphate + Hydrogen Ion; enzyme: CDP-diacylglycerol--glycerol-3-phosphate 3-phosphatidyltransferase (pgsA)
5. PGP(14:0/14:0) + Water => Phosphate + PG(14:0/16:0); enzyme: Phosphatidylglycerophosphatase A (pgpA), Phosphatidylglycerophosphatase B (pgpB)
6. PG(14:0/16:0) => CL(14:0/16:0/14:0/16:0) + Glycerol; enzyme: Cardiolipin synthase (cls), Putative cardiolipin synthase ybhO (ybhO)
7. PS(14:0/17:0) + Hydrogen Ion => PE(14:0/16:1(9Z)) + Carbon dioxide; enzyme: Phosphatidylserine decarboxylase proenzyme (psd)
8. PG(14:0/16:0) + PE(14:0/16:1(9Z)) => Ethanolamine + CL(16:0/14:0/16:1(9Z)/14:0); enzyme: Cardiolipin synthase C (clsC)

Pathway: phospholipid biosynthesis CL(16:0/14:0/16:1(9Z)/14:0) (PW001213)